EMBL GEMs Chlorobium phaeobacteroides BS1: Threonine and Lysine Metabolism
Organism: Chlorobium phaeobacteroides BS1
12 reactions and 12 genes.
The model file names no subsystems; reactions are grouped by the subsystem or pathway that their identifiers have in BiGG, VMH, KEGG or MetaCyc, so a group may be only a fragment of its pathway.

- L-Aspartate + ATP <-> 4-Phospho-L-aspartate + ADP in the cytosol. Aspartate kinase (EC 2.7.2.4), encoded by WP_012473759.1 or WP_012475797.1.
- L-Aspartate 4-semialdehyde + NADP+ + Phosphate <-> 4-Phospho-L-aspartate + H+ + NADPH in the cytosol. Aspartate-semialdehyde dehydrogenase (EC 1.2.1.11), encoded by WP_041471663.1.
- L-Allo-threonine + NADP+ <-> L-2-Amino-3-oxobutanoate + H+ + NADPH in the cytosol. L-allo-threonine dehydrogenase (EC 1.1.1.381), encoded by WP_012474459.1 or WP_012474787.1.
- L-Homoserine + NADP+ <-> L-Aspartate 4-semialdehyde + H+ + NADPH in the cytosol. Homoserine dehydrogenase (NADPH) (EC 1.1.1.3), encoded by WP_012473759.1.
- L-Aspartate 4-semialdehyde + Pyruvate -> 2,3-Dihydrodipicolinate + H+ + 2 H2O in the cytosol. Dihydrodipicolinate synthase, encoded by WP_012474043.1.
- 2,3-Dihydrodipicolinate + H+ + NADPH -> NADP+ + 2,3,4,5-Tetrahydrodipicolinate in the cytosol. Dihydrodipicolinate reductase (NADPH) (EC 1.3.1.26), encoded by WP_012475460.1.
- H2O + Succinyl-CoA + 2,3,4,5-Tetrahydrodipicolinate -> CoA + N-Succinyl-2-L-amino-6-oxoheptanedioate in the cytosol. Tetrahydrodipicolinate succinylase (EC 2.3.1.117), encoded by WP_012473500.1.
- 2-Oxoglutarate + N-Succinyl-LL-2,6-diaminoheptanedioate <-> L-Glutamate + N-Succinyl-2-L-amino-6-oxoheptanedioate in the cytosol. Succinyldiaminopimelate transaminase (EC 2.6.1.17), encoded by WP_012474087.1.
- H2O + N-Succinyl-LL-2,6-diaminoheptanedioate -> LL-2,6-Diaminoheptanedioate + Succinate in the cytosol. Succinyl-diaminopimelate desuccinylase (EC 3.5.1.18), no gene assigned.
- LL-2,6-Diaminoheptanedioate <-> Meso-2,6-Diaminoheptanedioate in the cytosol. Diaminopimelate epimerase (EC 5.1.1.7), encoded by WP_012473764.1.
- Meso-2,6-Diaminoheptanedioate + H+ -> CO2 + L-Lysine in the cytosol. Diaminopimelate decarboxylase (EC 4.1.1.20), encoded by WP_012474407.1.
- H2O + O-Phospho-L-homoserine -> Phosphate + L-Threonine in the cytosol. Threonine synthase (EC 4.2.3.1), encoded by WP_012473755.1.

Genes: WP_041471663.1, WP_012473759.1, WP_012475797.1, WP_012474459.1, WP_012474787.1, WP_012474407.1, WP_012473764.1, WP_012475460.1, WP_012474043.1, WP_012474087.1, WP_012473500.1, WP_012473755.1